fatty acid synthesis in an organism or community that the file does not name
Subsystem of Model Exported from COBRA Toolbox (emilpaulitz/PCM), a genome-scale metabolic model of an organism or community that the file does not name. It holds 42 reactions and 19 genes.

reaction | equation | compartment | EC | gene rule | PMID
A-CoA carboxylase | Adenosine 5-triphosphate + [FA0705] CoA 2:0 [Acetyl coenzyme A] + Bicarbonate → Adenosine 5-diphosphate + Orthophosphate + H+, proton + [FA0705] CoA 3:1;O2 [Malonyl-Coenzyme A] | chloroplast | 6.4.1.2 | (lcl_VAHF01000004.1_prot_TXG63976.1_1552 and At2g38040 and At5g15530 and lcl_VAHF01000010.1_prot_TXG53017.1_1200) or (lcl_VAHF01000004.1_prot_TXG63976.1_1552 and At2g38040 and At5g16390 and lcl_VAHF01000010.1_prot_TXG53017.1_1200) | -
enoyl-(acyl carrier protein) reductase | NADH + H+, proton + [FA0706] 4:1(2E)-acp [But-2-enoyl-(acyl-carrier-protein)] → NAD+ + [FA0706] 4:0-acp [Butyryl-(acyl-carrier-protein)] | chloroplast | 1.3.1.9 | EZV62_001743 or EZV62_015784 | -
ketoacyl-(ACP) synthase I | H+, proton + Malonyl-acyl-carrier-protein + [FA0706] 4:0-acp [Butyryl-(acyl-carrier-protein)] → CO2, carbon dioxide + holo-[acyl-carrier-protein] + [FA0706] 6:1;O-acp [3-Oxohexanoyl-(acyl-carrier-protein)] | chloroplast | 2.3.1.41 | EZV62_020703 or EZV62_023246 or EZV62_027174 or lcl_VAHF01000013.1_prot_TXG47880.1_1141 | 21081696
malonyl-CoA:[acyl-carrier-protein] S-malonyltransferase | [FA0705] CoA 3:1;O2 [Malonyl-Coenzyme A] + holo-[acyl-carrier-protein] ⇌ CoA + Malonyl-acyl-carrier-protein | chloroplast | 2.3.1.39, 2.3.1.85, 2.3.1.86, 2.3.1.- | - | -
ketoacyl-(ACP) synthase I | H+, proton + Malonyl-acyl-carrier-protein + [FA0706] 6:0-acp [Hexanoyl-(acyl-carrier-protein)] → CO2, carbon dioxide + holo-[acyl-carrier-protein] + [FA0706] 8:1;O-acp [3-Oxooctanoyl-(acyl-carrier-protein)] | chloroplast | 2.3.1.41 | EZV62_020703 or EZV62_023246 or EZV62_027174 or lcl_VAHF01000013.1_prot_TXG47880.1_1141 | 21081696
Acyl-[acyl-carrier-protein]:malonyl-[acyl-carrier-protein] C-acyltransferase (decarboxylating) | H+, proton + Malonyl-acyl-carrier-protein + Acetyl-[acyl-carrier protein] ⇌ CO2, carbon dioxide + holo-[acyl-carrier-protein] + [FA0706] 4:0-acp [Acetoacetyl-(acyl-carrier-protein)] | chloroplast | 2.3.1.41 | EZV62_020703 or EZV62_023246 or EZV62_027174 or lcl_VAHF01000013.1_prot_TXG47880.1_1141 | -
3-oxoacyl-(acyl-carrier-protein) reductase | NADPH + H+, proton + [FA0706] 4:0-acp [Acetoacetyl-(acyl-carrier-protein)] → NADP+ + [FA0706] 4:0;3OH-acp [(3R)-3-Hydroxybutanoyl-(acyl-carrier-protein)] | chloroplast | 1.1.1.100 | EZV62_017419 | -
3-hydroxyacyl-(acyl-carrier-protein) dehydratase | [FA0706] 4:0;3OH-acp [(3R)-3-Hydroxybutanoyl-(acyl-carrier-protein)] → H2O, water + [FA0706] 4:1(2E)-acp [But-2-enoyl-(acyl-carrier-protein)] | chloroplast | 4.2.1.59 | EZV62_019192 | 19101548
decanoyl-[acyl-carrier protein] hydrolase | H2O, water + [FA0706] 10:0-acp [Decanoyl-(acyl-carrier-protein)] ⇌ H+, proton + holo-[acyl-carrier-protein] + Decanoic acid | chloroplast | 3.1.2.21 | EZV62_012705 | -
enoyl-(acyl carrier protein) reductase | NADH + H+, proton + [FA0706] 6:1(2E)-acp [trans-Hex-2-enoyl-(acyl-carrier-protein)] → NAD+ + [FA0706] 6:0-acp [Hexanoyl-(acyl-carrier-protein)] | chloroplast | 1.3.1.9 | EZV62_001743 or EZV62_015784 | -
enoyl-(acyl carrier protein) reductase | NADH + H+, proton + [FA0706] 8:1(2E)-acp [trans-Oct-2-enoyl-(acyl-carrier-protein)] → NAD+ + [FA0706] 8:0-acp [Octanoyl-(acyl-carrier-protein)] | chloroplast | 1.3.1.9 | EZV62_001743 or EZV62_015784 | -
ketoacyl-(ACP) synthase I | H+, proton + Malonyl-acyl-carrier-protein + [FA0706] 8:0-acp [Octanoyl-(acyl-carrier-protein)] → CO2, carbon dioxide + holo-[acyl-carrier-protein] + [FA0706] 10:1;O-acp [3-Oxodecanoyl-(acyl-carrier-protein)] | chloroplast | 2.3.1.41 | EZV62_020703 or EZV62_023246 or EZV62_027174 or lcl_VAHF01000013.1_prot_TXG47880.1_1141 | 21081696
dodecanoyl-[acyl-carrier-protein] hydrolase | H2O, water + [FA0706] 12:0-acp [Lauroyl-(acyl-carrier-protein)] ⇌ H+, proton + holo-[acyl-carrier-protein] + Dodecanoic acid | chloroplast | 3.1.2.21 | EZV62_012705 | -
enoyl-(acyl carrier protein) reductase | NADH + H+, proton + [FA0706] 10:1(2E)-acp [10:1(2E)-acp [trans-Dec-2-enoyl-(acyl-carrier-protein)]] → NAD+ + [FA0706] 10:0-acp [Decanoyl-(acyl-carrier-protein)] | chloroplast | 1.3.1.9 | EZV62_001743 or EZV62_015784 | -
ketoacyl-(ACP) synthase I | H+, proton + Malonyl-acyl-carrier-protein + [FA0706] 10:0-acp [Decanoyl-(acyl-carrier-protein)] → CO2, carbon dioxide + holo-[acyl-carrier-protein] + [FA0706] 12:1;O-acp [3-Oxododecanoyl-(acyl-carrier-protein)] | chloroplast | 2.3.1.41 | EZV62_020703 or EZV62_023246 or EZV62_027174 or lcl_VAHF01000013.1_prot_TXG47880.1_1141 | 21081696
octanoyl-[acyl-carrier protein] hydrolase | H2O, water + [FA0706] 8:0-acp [Octanoyl-(acyl-carrier-protein)] ⇌ holo-[acyl-carrier-protein] + Octanoic acid | chloroplast | 3.1.2.21 | EZV62_012705 | -
3-oxoacyl-(acyl-carrier-protein) reductase | NADPH + H+, proton + [FA0706] 12:1;O-acp [3-Oxododecanoyl-(acyl-carrier-protein)] → NADP+ + [FA0706] 12:0;O-acp [(R)-3-Hydroxydodecanoyl-(acyl-carrier-protein)] | chloroplast | 1.1.1.100 | EZV62_017419 | -
3-hydroxyacyl-(acyl-carrier-protein) dehydratase | [FA0706] 12:0;O-acp [(R)-3-Hydroxydodecanoyl-(acyl-carrier-protein)] → H2O, water + [FA0706] 12:1(2E)-acp [trans-Dodec-2-enoyl-(acyl-carrier-protein)] | chloroplast | 4.2.1.59 | EZV62_019192 | 19101548
hexadecanoyl-[acyl-carrier protein],reduced-ferredoxin:oxygen oxidoreductase (9,10 cis-dehydrogenating) | O2, oxygen + 2 H+, proton + 2 Reduced ferredoxin + [FA0706] 16:0-acp [Hexadecanoyl-[acyl-carrier-protein]] ⇌ 2 H2O, water + 2 Oxidized ferredoxin + Hexadecenoyl-[acyl-carrier protein] | chloroplast | 1.14.19.2 | EZV62_006624 or EZV62_006629 or lcl_VAHF01000001.1_prot_TXG72699.1_1278 or lcl_VAHF01000003.1_prot_TXG65354.1_273 | -
enoyl-(acyl carrier protein) reductase | NADH + H+, proton + [FA0706] 12:1(2E)-acp [trans-Dodec-2-enoyl-(acyl-carrier-protein)] → NAD+ + [FA0706] 12:0-acp [Lauroyl-(acyl-carrier-protein)] | chloroplast | 1.3.1.9 | EZV62_001743 or EZV62_015784 | -
ketoacyl-(ACP) synthase I | H+, proton + Malonyl-acyl-carrier-protein + [FA0706] 12:0-acp [Lauroyl-(acyl-carrier-protein)] → CO2, carbon dioxide + holo-[acyl-carrier-protein] + [FA0706] 14:1;O-acp [3-Oxotetradecanoyl-(acyl-carrier-protein)] | chloroplast | 2.3.1.41 | EZV62_020703 or EZV62_023246 or EZV62_027174 or lcl_VAHF01000013.1_prot_TXG47880.1_1141 | 21081696
3-oxoacyl-(acyl-carrier-protein) reductase | NADPH + H+, proton + [FA0706] 14:1;O-acp [3-Oxotetradecanoyl-(acyl-carrier-protein)] → NADP+ + [FA0706] 14:0;O-acp [(3R)-3-Hydroxytetradecanoyl-(acyl-carrier-protein)] | chloroplast | 1.1.1.100 | EZV62_017419 | -
3-hydroxyacyl-(acyl-carrier-protein) dehydratase | [FA0706] 14:0;O-acp [(3R)-3-Hydroxytetradecanoyl-(acyl-carrier-protein)] → H2O, water + [FA0706] 14:1(2E)-acp [trans-Tetradec-2-enoyl-(acyl-carrier-protein)] | chloroplast | 4.2.1.59 | EZV62_019192 | 19101548
enoyl-(acyl carrier protein) reductase | NADH + H+, proton + [FA0706] 14:1(2E)-acp [trans-Tetradec-2-enoyl-(acyl-carrier-protein)] → NAD+ + [FA0706] 14:0-acp [Tetradecanoyl-(acyl-carrier-protein)] | chloroplast | 1.3.1.9 | EZV62_001743 or EZV62_015784 | -
ketoacyl-(ACP) synthase I | H+, proton + Malonyl-acyl-carrier-protein + [FA0706] 14:0-acp [Tetradecanoyl-(acyl-carrier-protein)] → CO2, carbon dioxide + holo-[acyl-carrier-protein] + [FA0706] 16:1;O-acp [3-Oxohexadecanoyl-(acyl-carrier-protein)] | chloroplast | 2.3.1.41 | EZV62_020703 or EZV62_023246 or EZV62_027174 or lcl_VAHF01000013.1_prot_TXG47880.1_1141 | 21081696
3-oxoacyl-(acyl-carrier-protein) reductase | NADPH + H+, proton + [FA0706] 16:1;O-acp [3-Oxohexadecanoyl-(acyl-carrier-protein)] → NADP+ + [FA0706] 16:0;O-acp [(3R)-3-Hydroxypalmitoyl-(acyl-carrier-protein)] | chloroplast | 1.1.1.100 | EZV62_017419 | -
3-hydroxyacyl-(acyl-carrier-protein) dehydratase | [FA0706] 16:0;O-acp [(3R)-3-Hydroxypalmitoyl-(acyl-carrier-protein)] → H2O, water + [FA0706] 16:1(2E)-acp [trans-Hexadec-2-enoyl-(acyl-carrier-protein)] | chloroplast | 4.2.1.59 | EZV62_019192 | 19101548
enoyl-(acyl carrier protein) reductase | NADH + H+, proton + [FA0706] 16:1(2E)-acp [trans-Hexadec-2-enoyl-(acyl-carrier-protein)] → NAD+ + [FA0706] 16:0-acp [Hexadecanoyl-[acyl-carrier-protein]] | chloroplast | 1.3.1.9 | EZV62_001743 or EZV62_015784 | -
ketoacyl-(ACP) synthase II | H+, proton + Malonyl-acyl-carrier-protein + [FA0706] 16:0-acp [Hexadecanoyl-[acyl-carrier-protein]] → CO2, carbon dioxide + holo-[acyl-carrier-protein] + [FA0706] 18:1;O-acp [3-Oxostearoyl-(acyl-carrier-protein)] | chloroplast | 2.3.1.179 | EZV62_023246 | -
3-oxoacyl-(acyl-carrier-protein) reductase | NADPH + H+, proton + [FA0706] 18:1;O-acp [3-Oxostearoyl-(acyl-carrier-protein)] → NADP+ + [FA0706] 18:0;O-acp [(R)-3-Hydroxyoctadecanoyl-(acyl-carrier-protein)] | chloroplast | 1.1.1.100 | EZV62_017419 | -
3-hydroxyacyl-(acyl-carrier-protein) dehydratase | [FA0706] 18:0;O-acp [(R)-3-Hydroxyoctadecanoyl-(acyl-carrier-protein)] → H2O, water + [FA0706] 18:1(2E)-acp [trans-Octadec-2-enoyl-(acyl-carrier-protein)] | chloroplast | 4.2.1.59 | EZV62_019192 | 19101548
enoyl-(acyl carrier protein) reductase | NADH + H+, proton + [FA0706] 18:1(2E)-acp [trans-Octadec-2-enoyl-(acyl-carrier-protein)] → NAD+ + [FA0706] 18:0-acp [Stearoyl-(acyl-carrier-protein)] | chloroplast | 1.3.1.9 | EZV62_001743 or EZV62_015784 | -
stearoyl-(acyl-carrier-protein) 9-desaturase | O2, oxygen + 2 H+, proton + 2 Reduced ferredoxin + [FA0706] 18:0-acp [Stearoyl-(acyl-carrier-protein)] → 2 H2O, water + 2 Oxidized ferredoxin + [FA0706] 18:1(9Z)-acp [Oleoyl-(acyl-carrier-protein)] | chloroplast | 1.14.19.2 | EZV62_006624 or EZV62_006629 or lcl_VAHF01000001.1_prot_TXG72699.1_1278 or lcl_VAHF01000003.1_prot_TXG65354.1_273 | 17072561
3-oxoacyl-(acyl-carrier-protein) reductase | NADPH + H+, proton + [FA0706] 6:1;O-acp [3-Oxohexanoyl-(acyl-carrier-protein)] → NADP+ + [FA0706] 6:0;O-acp [(R)-3-Hydroxyhexanoyl-(acyl-carrier-protein)] | chloroplast | 1.1.1.100 | EZV62_017419 | -
3-hydroxyacyl-(acyl-carrier-protein) dehydratase | [FA0706] 6:0;O-acp [(R)-3-Hydroxyhexanoyl-(acyl-carrier-protein)] → H2O, water + [FA0706] 6:1(2E)-acp [trans-Hex-2-enoyl-(acyl-carrier-protein)] | chloroplast | 4.2.1.59 | EZV62_019192 | 19101548
3-oxoacyl-(acyl-carrier-protein) reductase | NADPH + H+, proton + [FA0706] 8:1;O-acp [3-Oxooctanoyl-(acyl-carrier-protein)] → NADP+ + [FA0706] 8:1;O-acp [(3R)-3-Hydroxyoctanoyl-(acyl-carrier-protein)] | chloroplast | 1.1.1.100 | EZV62_017419 | -
3-hydroxyacyl-(acyl-carrier-protein) dehydratase | [FA0706] 8:1;O-acp [(3R)-3-Hydroxyoctanoyl-(acyl-carrier-protein)] → H2O, water + [FA0706] 8:1(2E)-acp [trans-Oct-2-enoyl-(acyl-carrier-protein)] | chloroplast | 4.2.1.59 | EZV62_019192 | 19101548
3-oxoacyl-(acyl-carrier-protein) reductase | NADPH + H+, proton + [FA0706] 10:1;O-acp [3-Oxodecanoyl-(acyl-carrier-protein)] → NADP+ + [FA0706] 10:0;O-acp [(R)-3-Hydroxydecanoyl-(acyl-carrier-protein)] | chloroplast | 1.1.1.100 | EZV62_017419 | -
3-hydroxyacyl-(acyl-carrier-protein) dehydratase | [FA0706] 10:0;O-acp [(R)-3-Hydroxydecanoyl-(acyl-carrier-protein)] → H2O, water + [FA0706] 10:1(2E)-acp [10:1(2E)-acp [trans-Dec-2-enoyl-(acyl-carrier-protein)]] | chloroplast | 4.2.1.59 | EZV62_019192 | 19101548
ketoacyl-(ACP) synthase III | [FA0705] CoA 2:0 [Acetyl coenzyme A] + H+, proton + Malonyl-acyl-carrier-protein → CoA + CO2, carbon dioxide + [FA0706] 4:0-acp [Acetoacetyl-(acyl-carrier-protein)] | chloroplast | 2.3.1.180 | EZV62_023629 | 20547590
acyl-[acyl-carrier-protein]:NAD+ oxidoreductase | NAD+ + Acyl-[acyl-carrier protein] ⇌ NADH + H+, proton + trans-2,3-Dehydroacyl-[acyl-carrier protein] | chloroplast | 1.3.1.9 | EZV62_001743 or EZV62_015784 | -
(3R)-3-hydroxyacyl-[acyl-carrier-protein]:NADP+ oxidoreductase | NADP+ + (3R)-3-Hydroxyacyl-[acyl-carrier protein] → NADPH + H+, proton + 3-Oxoacyl-[acyl-carrier protein] | chloroplast | 1.1.1.100 | EZV62_017419 | -

Genes: lcl_VAHF01000004.1_prot_TXG63976.1_1552, At2g38040, At5g15530, lcl_VAHF01000010.1_prot_TXG53017.1_1200, At5g16390, EZV62_001743, EZV62_015784, EZV62_019192, EZV62_017419, EZV62_020703, EZV62_023246, EZV62_027174, lcl_VAHF01000013.1_prot_TXG47880.1_1141, EZV62_023629, EZV62_006624, EZV62_006629, lcl_VAHF01000001.1_prot_TXG72699.1_1278, lcl_VAHF01000003.1_prot_TXG65354.1_273, EZV62_012705